One subsystem of SRR9220169.asm1 (Gibbons-Lab/2021_microbiome_course_data), a genome-scale metabolic model of an organism or community that the file does not name: 6 reactions and 7 genes.
The model file names no subsystems; reactions are grouped by the subsystem or pathway that their identifiers have in BiGG, VMH, KEGG or MetaCyc, so a group may be only a fragment of its pathway.

- H2O + Salicin 6-phosphate <=> 2-(Hydroxymethyl)phenol + Beta D glucose 6 phosphate in the cytosol. Salicin 6-phosphate glucohydrolase, encoded by k141_36_186.
- H+ + Pyruvate + Thiamine diphosphate => CO2 + Hydroxy ethyl Thiamin diphosphate in the cytosol. Acetolactate synthase (EC 2.2.1.6), encoded by k141_51_47 and k141_51_48.
- Glyceraldehyde 3-phosphate + Nicotinamide adenine dinucleotide + Phosphate => 3-Phospho-D-glyceroyl phosphate + Nicotinamide adenine dinucleotide - reduced + H+ in the cytosol. Glyceraldehyde-3-phosphate dehydrogenase, encoded by k141_0_62.
- ATP + Sedoheptulose 7-phosphate => ADP + Sedoheptulose 1,7-bisphosphate + H+ in the cytosol. Phosphofructokinase (s7p), encoded by k141_13_8.
- H2O + Menaquinone 7 + Pyruvate => Acetate + CO2 + Menaquinol 7 in the cytosol. Pyruvate:menaquinone oxidoreductase, encoded by k141_48_3.
- Acetate + ATP + Coenzyme A => Acetyl-CoA + AMP + Diphosphate in the cytosol. Acetyl-CoA synthetase, encoded by k141_9_10.

Subsystem: Energy Production and Conversion